One subsystem of output_orthofinder_from_ec042 (PaulineGHG/aucomana), a genome-scale metabolic model of an organism or community that the file does not name: 3 reactions and 11 genes.

- ethanol + NAD+ <=> acetaldehyde + NADH + H+ in the cytosol. aldehyde-alcohol dehydrogenase [includes: alcohol dehydrogenase; acetaldehyde dehydrogenase [acetylating]], encoded by (UTI89_C4131) or (UTI89_C1438 and UTI89_C4967) or (UTI89_C1696) or (UTI89_C4965) or (UTI89_C0376).
- acetaldehyde + CoA + NAD+ <=> acetyl-CoA + NADH + H+ in the cytosol. aldehyde-alcohol dehydrogenase [includes: alcohol dehydrogenase; acetaldehyde dehydrogenase [acetylating]], encoded by (UTI89_C1438 and UTI89_C4967) or (UTI89_C2779).
- formate + acetyl-CoA <=> pyruvate + CoA in the cytosol. formate acetyltransferase 2, encoded by (UTI89_C0826) or (UTI89_C0974) or (UTI89_C4542 and UTI89_C4964).

Genes: UTI89_C1438, UTI89_C4967, UTI89_C2779, UTI89_C4131, UTI89_C1696, UTI89_C4965, UTI89_C0376, UTI89_C0826, UTI89_C0974, UTI89_C4542, UTI89_C4964

Subsystem: pyruvate fermentation to ethanol I